One subsystem of SRR9275142.asm1 (Gibbons-Lab/2021_microbiome_course_data), a genome-scale metabolic model of an organism or community that the file does not name: 6 reactions and 4 genes.
The model file names no subsystems; reactions are grouped by the subsystem or pathway that their identifiers have in BiGG, VMH, KEGG or MetaCyc, so a group may be only a fragment of its pathway.

reaction | equation | compartment | EC | gene rule | PMID
3-hydroxyacyl-CoA dehydratase (3-hydroxyisobutyryl-CoA) (mitochondria) | 2-Methylprop-2-enoyl-CoA + H2O -> (S)-3-Hydroxyisobutyryl-CoA | cytosol | 4.2.1.17 | - | -
Methylcrotonoyl-CoA carboxylase | 3-Methylbut-2-enoyl-CoA + ATP + Bicarbonate -> 3-Methylglutaconyl-CoA + ADP + H+ + Phosphate | cytosol | 6.4.1.4 | k141_25_7 or (k141_25_6 and k141_25_7) | -
Methylglutaconyl-CoA hydratase | 3-Methylglutaconyl-CoA + H2O <-> Hydroxymethylglutaryl CoA | cytosol | 4.2.1.18 | - | -
2-oxoisovalerate dehydrogenase (acylating; 4-methyl-2-oxopentaoate) | 4-Methyl-2-oxopentanoate + CoA + NAD+ <-> CO2 + Isovaleryl-CoA + NADH | cytosol | 1.2.1.25 | k141_21_97 or k141_34_100 | -
2-oxoisovalerate dehydrogenase (acylating; 3-methyl-2-oxobutanoate) | 3-Methyl-2-oxobutanoate + CoA + NAD+ -> CO2 + Isobutyryl-CoA + NADH | cytosol | 1.2.1.25 | k141_21_97 or k141_34_100 | -
2-oxoisovalerate dehydrogenase (acylating; 3-methyl-2-oxopentanoate) | (S)-3-Methyl-2-oxopentanoate + CoA + NAD+ -> 2-Methylbutanoyl-CoA + CO2 + NADH | cytosol | 1.2.1.25 | k141_21_97 or k141_34_100 | -

Subsystem: Valine, leucine and isoleucine degradation